Glucosinolate biosynthesis in Aspergillus niger (strain CBS 513.88 / FGSC A1513)
Subsystem of Path2Models BMID000000141351, a genome-scale metabolic model of Aspergillus niger (strain CBS 513.88 / FGSC A1513). It holds 3 reactions and 3 genes.
The model assigns no subsystems; reactions are grouped by the KEGG pathway of their KEGG reaction, so a group may be only a fragment of its pathway. Arrows are two-way because the pipeline did not curate directions.

1. L-Valine:2-oxoglutarate aminotransferase (MNXR32586_i), EC 2.6.1.42, 2.6.1.6
   3-methyl-2-oxobutanoate + L-glutamate <-> L-valine zwitterion + 2-oxoglutarate  (intracellular)
   Genes: ANI_1_174184 or ANI_1_2630014 or ANI_1_846024

2. L-Isoleucine:2-oxoglutarate aminotransferase (MNXR31743_i), EC 2.6.1.42, 2.6.1.67
   2-oxoglutarate + L-isoleucine zwitterion <-> (S)-3-methyl-2-oxovalerate + L-glutamate  (intracellular)
   Genes: ANI_1_174184 or ANI_1_2630014 or ANI_1_846024

3. L-Leucine:2-oxoglutarate aminotransferase (MNXR31792_i), EC 2.6.1.42, 2.6.1.6, 2.6.1.67
   4-methyl-2-oxopentanoate + L-glutamate <-> L-leucine zwitterion + 2-oxoglutarate  (intracellular)
   Genes: ANI_1_174184 or ANI_1_2630014 or ANI_1_846024

Genes: ANI_1_174184, ANI_1_2630014, ANI_1_846024